Arginine biosynthesis in an organism or community that the file does not name
Subsystem of matlab (LabFisUFV/lista-GEM), a genome-scale metabolic model of an organism or community that the file does not name. It holds 22 reactions and 16 genes.
The model file names no subsystems; reactions are grouped by the subsystem or pathway that their identifiers have in BiGG, VMH, KEGG or MetaCyc, so a group may be only a fragment of its pathway.

1. acetylglutamate kinase, EC 1.2.1.38, 2.7.2.8
   ATP + N-acetyl-L-glutamate → ADP + N-acetyl-L-gamma-glutamyl phosphate  (mitochondrion)
   Genes: ODQ69693.1
   Note: Included by getModelFromHomology

2. N-acetyl-g-glutamyl-phosphate reductase, EC 1.2.1.38, 2.7.2.8
   H+ + N-acetyl-L-gamma-glutamyl phosphate + NADPH → 2-acetamido-5-oxopentanoate + NADP(+) + phosphate  (mitochondrion)
   Genes: ODQ69693.1
   Note: Included by getModelFromHomology

3. acteylornithine transaminase, EC 2.6.1.11
   2-acetamido-5-oxopentanoate + L-glutamate → 2-oxoglutarate + N(2)-acetyl-L-ornithine  (mitochondrion)
   Genes: ODQ75857.1
   Note: Included by getModelFromHomology

4. L-alanine transaminase, EC 2.6.1.2
   2-oxoglutarate + L-alanine ⇌ L-glutamate + pyruvate  (mitochondrion)
   Genes: ODQ72596.1
   Note: Included by getModelFromHomology

5. aspartate transaminase, EC 2.6.1.1
   L-glutamate + oxaloacetate → 2-oxoglutarate + L-aspartate  (mitochondrion)
   Genes: ODQ71164.1 or ODQ72051.1
   Note: Included by getModelFromHomology

6. L-erythro-4-hydroxyglutamate:2-oxoglutarate aminotransferase, EC 2.6.1.1
   2-oxoglutarate + erythro-4-hydroxy-L-glutamic acid → 4-hydroxy-2-oxoglutarate + L-glutamate  (mitochondrion)
   Genes: ODQ71164.1 or ODQ72051.1
   Note: Included by getModelFromHomology

7. N-acteylglutamate synthase, EC 2.3.1.1, 2.3.1.35
   acetyl-CoA + L-glutamate → CoA + H+ + N-acetyl-L-glutamate  (mitochondrion)
   Genes: ODQ73102.1
   Note: Included by getModelFromHomology

8. ornithine transacetylase, EC 2.3.1.1, 2.3.1.35
   L-glutamate + N(2)-acetyl-L-ornithine → N-acetyl-L-glutamate + ornithine  (mitochondrion)
   Genes: ODQ73102.1
   Note: Included by getModelFromHomology

9. allophanate hydrolase, EC 3.5.1.54, 6.3.4.6
   3 H+ + H2O + urea-1-carboxylic acid → 2 ammonium + 2 CO2  (cytoplasm)
   Genes: ODQ71719.1 or ODQ71781.1 or ODQ73523.1 or ODQ71719.1 or ODQ71781.1 or ODQ73523.1
   Note: Included by getModelFromHomology

10. arginase, EC 3.5.3.1
   H2O + L-arginine → ornithine + urea  (cytoplasm)
   Genes: ODQ70163.1
   Note: Included by getModelFromHomology

11. ornithine carbamoyltransferase, EC 2.1.3.3
   carbamoyl phosphate + ornithine → H+ + L-citrulline + phosphate  (cytoplasm)
   Genes: ODQ74895.1
   Note: Included by getModelFromHomology

12. argininosuccinate synthase, EC 6.3.4.5
   ATP + L-aspartate + L-citrulline ⇌ (N(omega)-L-arginino)succinic acid + AMP + diphosphate + H+  (cytoplasm)
   Genes: ODQ72463.1
   Note: Included by getModelFromHomology

13. argininosuccinate lyase, EC 4.3.2.1
   (N(omega)-L-arginino)succinic acid ⇌ fumarate + L-arginine  (cytoplasm)
   Genes: ODQ76738.1
   Note: Included by getModelFromHomology

14. urea carboxylase, EC 3.5.1.54, 6.3.4.6
   ATP + bicarbonate + urea → ADP + H+ + phosphate + urea-1-carboxylic acid  (cytoplasm)
   Genes: ODQ71719.1 or ODQ71781.1 or ODQ73523.1 or ODQ71719.1 or ODQ71781.1 or ODQ73523.1
   Note: Included by getModelFromHomology

15. aspartate transaminase, EC 2.6.1.1
   2-oxoglutarate + L-aspartate ⇌ L-glutamate + oxaloacetate  (cytoplasm)
   Genes: ODQ71164.1 or ODQ72051.1
   Note: Included by getModelFromHomology

16. glutamate dehydrogenase (NAD), EC 1.4.1.2
   H2O + L-glutamate + NAD → 2-oxoglutarate + ammonium + H+ + NADH  (cytoplasm)
   Genes: ODQ69918.1
   Note: Included by getModelFromHomology

17. glutamate dehydrogenase (NADP), EC 1.4.1.4
   2-oxoglutarate + ammonium + H+ + NADPH → H2O + L-glutamate + NADP(+)  (cytoplasm)
   Genes: ODQ71895.1
   Note: Included by getModelFromHomology

18. glutamine synthetase, EC 6.3.1.2
   ammonium + ATP + L-glutamate → ADP + H+ + L-glutamine + phosphate  (cytoplasm)
   Genes: ODQ74363.1
   Note: Included by getModelFromHomology

19. L-erythro-4-hydroxyglutamate:2-oxoglutarate aminotransferase, EC 2.6.1.1
   2-oxoglutarate + erythro-4-hydroxy-L-glutamic acid → 4-hydroxy-2-oxoglutarate + L-glutamate  (cytoplasm)
   Genes: ODQ71164.1 or ODQ72051.1
   Note: Included by getModelFromHomology

20. aspartate transaminase, EC 2.6.1.1
   2-oxoglutarate + L-aspartate ⇌ L-glutamate + oxaloacetate  (peroxisome)
   Genes: ODQ71164.1 or ODQ72051.1
   Note: Included by getModelFromHomology

21. tyrosine transaminase, EC 2.6.1.1
   3-(4-hydroxyphenyl)pyruvate + L-glutamate → 2-oxoglutarate + L-tyrosine  (peroxisome)
   Genes: ODQ71164.1 or ODQ72051.1
   Note: Included by getModelFromHomology

22. L-erythro-4-hydroxyglutamate:2-oxoglutarate aminotransferase, EC 2.6.1.1
   2-oxoglutarate + erythro-4-hydroxy-L-glutamic acid → 4-hydroxy-2-oxoglutarate + L-glutamate  (peroxisome)
   Genes: ODQ71164.1 or ODQ72051.1
   Note: Included by getModelFromHomology

Genes: ODQ69693.1, ODQ75857.1, ODQ71719.1, ODQ71781.1, ODQ73523.1, ODQ70163.1, ODQ76738.1, ODQ72463.1, ODQ71164.1, ODQ72051.1, ODQ69918.1, ODQ71895.1, ODQ74363.1, ODQ72596.1, ODQ73102.1, ODQ74895.1